Cardiolipin Biosynthesis CL(10:0/i-17:0/i-18:0/18:2(9Z,11Z)) (SMP0182005, PW183697)

Organism: Homo sapiens
Category: Metabolite Pathway / Metabolic

Description:
Cardiolipin (CL) is an important component of the inner mitochondrial membrane where it constitutes about 20% of the total lipid composition. It is essential for the optimal function of numerous enzymes that are involved in mitochondrial energy metabolism (Wikipedia). Cardiolipin biosynthesis occurs mainly in the mitochondria, but there also exists an alternative synthesis route for CDP-diacylglycerol that takes place in the endoplasmic reticulum. This second route may supplement this pathway. All membrane-localized enzymes are coloured dark green in the image. First, dihydroxyacetone phosphate (or glycerone phosphate) from glycolysis is used by the cytosolic enzyme glycerol-3-phosphate dehydrogenase [NAD(+)] to synthesize sn-glycerol 3-phosphate. Second, the mitochondrial outer membrane enzyme glycerol-3-phosphate acyltransferase esterifies an acyl-group to the sn-1 position of sn-glycerol 3-phosphate to form 1-acyl-sn-glycerol 3-phosphate (lysophosphatidic acid or LPA). Third, the enzyme 1-acyl-sn-glycerol-3-phosphate acyltransferase converts LPA into phosphatidic acid (PA or 1,2-diacyl-sn-glycerol 3-phosphate) by esterifying an acyl-group to the sn-2 position of the glycerol backbone. PA is then transferred to the inner mitochondrial membrane to continue cardiolipin synthesis. Fourth, magnesium-dependent phosphatidate cytidylyltransferase catalyzes the conversion of PA into CDP-diacylglycerol. Fifth, CDP-diacylglycerol--glycerol-3-phosphate 3-phosphatidyltransferase synthesizes phosphatidylglycerophosphate (PGP). Sixth, phosphatidylglycerophosphatase and protein-tyrosine phosphatase dephosphorylates PGP to form phosphatidylglycerol (PG). Last, cardiolipin synthase catalyzes the synthesis of cardiolipin by transferring a phosphatidyl group from a second CDP-diacylglycerol to PG. It requires a divalent metal cation cofactor.

Proteins:
Glycerol-3-phosphate dehydrogenase [NAD(+)], cytoplasmic (GPD1, P21695); 1-Acyl-sn-glycerol-3-phosphate acyltransferase epsilon (AGPAT5, Q9NUQ2); Phosphatidate cytidylyltransferase 2 (CDS2, O95674); CDP-diacylglycerol--glycerol-3-phosphate 3-phosphatidyltransferase, mitochondrial (PGS1, Q32NB8); Phosphatidylglycerophosphatase and protein-tyrosine phosphatase 1 (PTPMT1, Q8WUK0); Cardiolipin synthase (CRLS1, Q9UJA2); Glycerol-3-phosphate acyltransferase

Genes in the diagram:
GPAM

Metabolites:
CDP-DG(i-18:0/18:2(9Z,11Z)); Coenzyme A; Cytidine monophosphate; Cytidine triphosphate; Decanoyl-CoA; Dihydroxyacetone phosphate; Glycerol 3-phosphate; Hydrogen Ion; Isoheptadecanoyl-CoA; LysoPA(10:0/0:0); NAD; NADH; PA(10:0/i-17:0); PG(16:0/16:0); Phosphate; Pyrophosphate; Water

Reactions among these elements:
1. Dihydroxyacetone phosphate + NADH => Glycerol 3-phosphate + NAD; catalyst: Glycerol-3-phosphate dehydrogenase [NAD(+)], cytoplasmic (GPD1)
2. Decanoyl-CoA + Glycerol 3-phosphate => Coenzyme A + LysoPA(10:0/0:0); catalyst: Glycerol-3-phosphate acyltransferase (GPAM), glycerol-3-phosphate acyltransferase
3. LysoPA(10:0/0:0) + Isoheptadecanoyl-CoA => Coenzyme A + PA(10:0/i-17:0); catalyst: 1-Acyl-sn-glycerol-3-phosphate acyltransferase epsilon

References:
PMID 16678169, PMID 21173190, PMID 22409430, PMID 18238778, PMID 16460752, PMID 24549054, PMID 7772607, PMID 14702039, PMID 17974005